Cardiolipin Biosynthesis CL(18:1(9Z)/18:1(11Z)/18:1(11Z)/20:4(8Z,11Z,14Z,17Z)) (SMP0084820, PW085838)

Organism: Caenorhabditis elegans
Category: Metabolic

Summary:
Cardiolipin (CL) is an important component of the inner mitochondrial membrane where it constitutes about 20% of the total lipid composition. It is essential for the optimal function of numerous enzymes that are involved in mitochondrial energy metabolism (Wikipedia). Cardiolipin biosynthesis occurs mainly in the mitochondria, but there also exists an alternative synthesis route for CDP-diacylglycerol that takes place in the endoplasmic reticulum. This second route may supplement this pathway. All membrane-localized enzymes are coloured dark green in the image. First, dihydroxyacetone phosphate (or glycerone phosphate) from glycolysis is used by the cytosolic enzyme glycerol-3-phosphate dehydrogenase [NAD(+)] to synthesize sn-glycerol 3-phosphate. Second, the mitochondrial outer membrane enzyme glycerol-3-phosphate acyltransferase esterifies an acyl-group to the sn-1 position of sn-glycerol 3-phosphate to form 1-acyl-sn-glycerol 3-phosphate (lysophosphatidic acid or LPA). Third, the enzyme 1-acyl-sn-glycerol-3-phosphate acyltransferase converts LPA into phosphatidic acid (PA or 1,2-diacyl-sn-glycerol 3-phosphate) by esterifying an acyl-group to the sn-2 position of the glycerol backbone. PA is then transferred to the inner mitochondrial membrane to continue cardiolipin synthesis. Fourth, magnesium-dependent phosphatidate cytidylyltransferase catalyzes the conversion of PA into CDP-diacylglycerol. Fifth, CDP-diacylglycerol--glycerol-3-phosphate 3-phosphatidyltransferase synthesizes phosphatidylglycerophosphate (PGP). Sixth, phosphatidylglycerophosphatase and protein-tyrosine phosphatase dephosphorylates PGP to form phosphatidylglycerol (PG). Last, cardiolipin synthase catalyzes the synthesis of cardiolipin by transferring a phosphatidyl group from a second CDP-diacylglycerol to PG.

Proteins:
Probable glycerol-3-phosphate dehydrogenase 2 (gpdh-2, P34517); Probable cardiolipin synthase (CMP-forming) (crls-1, O01916); Uncharacterized protein (F13D11.3, Q19388); CDP-diacylglycerol--glycerol-3-phosphate 3-phosphatidyltransferase (pgs-1, Q9BL79); Phosphatidate cytidylyltransferase (cdgs-1, P53439); Putative 1-acyl-sn-glycerol-3-phosphate acyltransferase acl-1 (acl-1, Q93841); Probable glycerol-3-phosphate acyltransferase, mitochondrial (acl-6, Q22949)

Metabolites:
CDP-DG(18:1(11Z)/20:4(8Z,11Z,14Z,17Z)); CDP-DG(18:1(9Z)/18:1(11Z)); CL(18:1(9Z)/18:1(11Z)/18:1(11Z)/20:4(8Z,11Z,14Z,17Z)); Coenzyme A; Cytidine monophosphate; Cytidine triphosphate; Dihydroxyacetone phosphate; Glycerol 3-phosphate; Hydrogen Ion; LPA(18:1(9Z)/0:0); NAD; NADH; Oleoyl-CoA; PA(18:1(9Z)/18:1(11Z)); PG(18:1(9Z)/18:1(11Z)); PGP(18:1(9Z)/18:1(11Z)); Phosphate; Pyrophosphate; Water; cis-Vaccenoyl-CoA

Reactions and transport:
1. NADH + Dihydroxyacetone phosphate + Hydrogen Ion => NAD + Glycerol 3-phosphate; catalyst: Glycerol-3-phosphate dehydrogenase [NAD(+)], cytoplasmic (gpdh-2)
2. Oleoyl-CoA + Glycerol 3-phosphate => Coenzyme A + LPA(18:1(9Z)/0:0); catalyst: Probable glycerol-3-phosphate acyltransferase, mitochondrial (acl-6)
3. LPA(18:1(9Z)/0:0) + cis-Vaccenoyl-CoA => Coenzyme A + PA(18:1(9Z)/18:1(11Z)); catalyst: Putative 1-acyl-sn-glycerol-3-phosphate acyltransferase acl-1 (acl-1)
4. Transport: PA(18:1(9Z)/18:1(11Z)) [Mitochondrial Outer Membrane] => PA(18:1(9Z)/18:1(11Z)) [Mitochondrial Inner Membrane]
5. Cytidine triphosphate + PA(18:1(9Z)/18:1(11Z)) => CDP-DG(18:1(9Z)/18:1(11Z)) + Pyrophosphate; catalyst: Phosphatidate cytidylyltransferase (cdgs-1); EC 2.7.7.41
6. CDP-DG(18:1(9Z)/18:1(11Z)) + Glycerol 3-phosphate => Cytidine monophosphate + PGP(18:1(9Z)/18:1(11Z)); catalyst: CDP-diacylglycerol--glycerol-3-phosphate 3-phosphatidyltransferase (pgs-1); EC 2.7.8.5
7. Water + PGP(18:1(9Z)/18:1(11Z)) => PG(18:1(9Z)/18:1(11Z)) + Phosphate; catalyst: Uncharacterized protein (F13D11.3)
8. PG(18:1(9Z)/18:1(11Z)) + CDP-DG(18:1(11Z)/20:4(8Z,11Z,14Z,17Z)) => Cytidine monophosphate + CL(18:1(9Z)/18:1(11Z)/18:1(11Z)/20:4(8Z,11Z,14Z,17Z)); catalyst: Probable cardiolipin synthase (CMP-forming) (crls-1)

Linked pathways:
Glycolysis via Dihydroxyacetone phosphate